One subsystem of Gut microbiome atlas model msp_1007, a genome-scale metabolic model of [Coprobacillus] sp. CAG:698 (metagenomic species pangenome msp_1007): 9 reactions.
The model file names no subsystems; reactions are grouped by the subsystem or pathway that their identifiers have in BiGG, VMH, KEGG or MetaCyc, so a group may be only a fragment of its pathway.

1. 1-(5-Phospho-D-ribosyl)-ATP:pyrophosphate phosphoribosyl-transferase, EC 2.4.2.17
   ATP + PRPP → PPi + Phosphoribosyl-ATP  (cytosol)

2. Phosphoribosyl-ATP pyrophosphohydrolase, EC 3.6.1.31
   H2O + Phosphoribosyl-ATP → PPi + Phosphoribosyl-AMP  (cytosol)

3. 1-(5-phospho-D-ribosyl)-AMP 1,6-hydrolase, EC 3.5.4.19
   H2O + Phosphoribosyl-AMP ⇌ phosphoribosylformiminoaicar-phosphate  (cytosol)

4. L-Histidine ammonia-lyase, EC 4.3.1.3
   L-Histidine ⇌ NH3 + Urocanate  (cytosol)

5. 4-imidazolone-5-propanoate amidohydrolase, EC 3.5.2.7
   H2O + 4-Imidazolone-5-propanoate → N-Formimino-L-glutamate  (cytosol)

6. 5-Formiminotetrahydrofolate:L-glutamate N-formiminotransferase, EC 2.1.2.5
   L-Glutamate + 5-Formiminotetrahydrofolate ⇌ Tetrahydrofolate + N-Formimino-L-glutamate  (cytosol)

7. L-Histidinol-phosphate phosphohydrolase, EC 3.1.3.15
   H2O + L-histidinol-phosphate → Phosphate + H+ + L-Histidinol  (cytosol)

8. 5-Amino-2-oxopentanoate:2-oxoglutarate aminotransferase, EC 2.6.1.9
   2-Oxoglutarate + L-histidinol-phosphate ⇌ L-Glutamate + imidazole acetol-phosphate  (cytosol)

9. Imidazole acetaldehyde:NAD+ oxidoreductase, EC 1.2.1.3
   H2O + NAD + Imidazole acetaldehyde → NADH + 2 H+ + 4-Imidazoleacetate  (cytosol)

Subsystem: Histidine metabolism